iBsu1103 (wbryant/incognito): genome-scale metabolic model of an organism or community that the file does not name
File BSU_iBsu1103.xml in the GitHub repository wbryant/incognito.

The model has 1681 reactions, 1625 metabolites and 1108 genes. Metabolites by compartment: cytosol 1138, extracellular 487.

Subsystems (reactions, genes):
- Reactions with no subsystem: 1437, 1108
- Exchange and demand reactions: 244, 0

Biomass reaction Biomass: 105 H2O + 105.003 ATP + 0.01822 NAD + 0.0002367 NADPH + 0.001053 NADP + 0.000127618 CoA + 0.0008548 PPi + 0.005253 AMP + 0.0002215 GDP + 0.0004883 GTP + 0.001153 CMP + 0.0006105 CTP + 0.002983 Ca2+ + 0.0002924 CDP + 0.0005939 GMP + 0.000206831 10-Formyltetrahydrofolate + 0.6576 K+ + 0.09474 Mg + 0.003209 fe3 + 0.00014977 mql7 + 0.026 DNA + 0.0655 mRNA + 0.5284 Protein + 0.000273109 ACP + 0.2242 Cell wall of B. subtilis + 0.0304 Lipoteichoic acid content + 0.076 Lipid composition of B. subtilis => 104.997 ADP + 104.987 Phosphate + Biomass + 0.000273109 apo-ACP